51123.0 (lanl/friendlyNets): genome-scale metabolic model of [Eubacterium] saphenum
File 51123.0.xml in the GitHub repository lanl/friendlyNets.

The model has 855 reactions, 835 metabolites and 499 genes. Metabolites by compartment: cytosol 765, extracellular space 70.
The model file names no subsystems; reactions are grouped by the subsystem or pathway that their identifiers have in BiGG, VMH, KEGG or MetaCyc, so a group may be only a fragment of its pathway.

Subsystems (reactions, genes):
- Reactions with no subsystem: 212, 164
- Transport: 80, 44
- Exchange and demand reactions: 73, 0
- Purine metabolism: 50, 34
- Pyrimidine metabolism: 46, 30
- Fatty acid biosynthesis: 24, 13
- Arginine and proline metabolism: 20, 19
- Phenylalanine, tyrosine and tryptophan biosynthesis: 19, 18
- Cysteine and methionine metabolism: 18, 20
- Nicotinate and nicotinamide metabolism: 17, 12
- Glycine, serine and threonine metabolism: 16, 16
- Glycolysis / Gluconeogenesis: 14, 22
- Porphyrin and chlorophyll metabolism: 14, 1
- Alanine, aspartate and glutamate metabolism: 12, 20
- Histidine metabolism: 11, 12
- Valine, leucine and isoleucine biosynthesis: 11, 12
- Terpenoid backbone biosynthesis: 11, 4
- Ubiquinone and other terpenoid-quinone biosynthesis: 11, 4
- Pentose and glucuronate interconversions: 9, 7
- One carbon pool by folate: 9, 6
- Lysine biosynthesis: 9, 7
- Pantothenate and CoA biosynthesis: 8, 6
- Thiamine metabolism: 8, 5
- Starch and sucrose metabolism: 8, 9
- Pentose phosphate pathway: 8, 8
- Amino sugar and nucleotide sugar metabolism: 8, 6
- Citrate cycle (TCA cycle): 7, 10
- Propanoate metabolism: 7, 10
- Galactose metabolism: 7, 13
- Peptidoglycan biosynthesis: 6, 4
- Pyruvate metabolism: 6, 6
- Vitamin B6 metabolism: 6, 5
- biotin biosynthesis I: 6, 6
- Methane metabolism: 4, 5
- Valine, leucine and isoleucine degradation: 4, 2
- Fructose and mannose metabolism: 4, 3
- Biotin metabolism: 4, 4
- Nitrogen metabolism: 3, 2
- Glycerophospholipid metabolism: 3, 1
- Carbon fixation in photosynthetic organisms: 3, 2
- superpathway of chorismate metabolism: 3, 0
- ubiquinol-8 biosynthesis (eukaryotic): 3, 0
- glycine biosynthesis II: 3, 0
- Phenylalanine metabolism: 2, 7
- Riboflavin metabolism: 2, 1
- Glyoxylate and dicarboxylate metabolism: 2, 5
- Butanoate metabolism: 2, 3
- D-Glutamine and D-glutamate metabolism: 2, 3
- ATP biosynthesis: 2, 7
- D-Alanine metabolism: 2, 2
- long-chain fatty acid activation: 2, 2
- Glycerolipid metabolism: 2, 4
- thiazole biosynthesis II (aerobic bacteria): 2, 3
- (aminomethyl)phosphonate degradation: 1, 1
- Taurine and hypotaurine metabolism: 1, 1
- 2-deoxy-D-glucose 6-phosphate degradation: 1, 1
- L-lysine biosynthesis I: 1, 1
- Aminoacyl-tRNA biosynthesis: 1, 2
- rubber biosynthesis: 1, 1
- glycerol degradation V: 1, 1
- Glutathione metabolism: 1, 1
- Sulfur metabolism: 1, 2
- Benzoate degradation: 1, 1
- beta-Alanine metabolism: 1, 1
- Lipopolysaccharide biosynthesis: 1, 1
- 9-decynoate biosynthesis: 1, 1
- sedoheptulose bisphosphate bypass: 1, 3
- thiamine diphosphate biosynthesis I (E. coli): 1, 1
- molybdenum cofactor biosynthesis: 1, 1
- biotin biosynthesis II: 1, 1
- thiazole biosynthesis I (facultative anaerobic bacteria): 1, 1
- S-methyl-5'-thioadenosine degradation III: 1, 1
- methylerythritol phosphate pathway I: 1, 1
- glycogen degradation I: 1, 2
- Lysine degradation: 1, 0
- Tryptophan metabolism: 1, 0
- L-lysine degradation VII: 1, 0
- poly(ribitol phosphate) wall teichoic acid biosynthesis I (B. subtilis): 1, 0
- enterobacterial common antigen biosynthesis: 1, 0
- trehalose biosynthesis I: 1, 0
- pyridoxal 5'-phosphate biosynthesis II: 1, 0
- L-histidine degradation V: 1, 0
- mixed acid fermentation: 1, 0

Biomass reaction biomass: 0.00719528 Siroheme + 0.00719528 Mn2+ + 0.00309563 glycerol teichoic acid (n=45), linked, unsubstituted + 0.0251172 Phosphatidylglycerol dioctadecanoyl + 0.00309563 Stearoyllipoteichoic acid (n=24), linked, unsubstituted + 0.00309563 Stearoyllipoteichoic acid (n=24), linked, glucose substituted + 0.0251172 phosphatidylethanolamine dioctadecanoyl + 0.00719528 Heme + 0.0251172 Stearoylcardiolipin (B. subtilis) + 0.00309563 Stearoyllipoteichoic acid (n=24), linked, N-acetyl-D-glucosamine + 0.00309563 glycerol teichoic acid (n=45), linked, D-ala substituted + 0.00309563 tcam + 0.00719528 Menaquinone 8 + 0.00309563 Stearoyllipoteichoic acid (n=24), linked, D-alanine substituted + 0.00719528 Cl- + 0.00309563 glycerol teichoic acid (n=45), linked, glucose substituted + 0.00719528 Ubiquinone-8 + 0.00719528 Co2+ + 0.00719528 2-Demethylmenaquinone 8 + 0.0116907 dGTP + 0.00719528 S-Adenosyl-L-methionine + 0.409331 Glycine + 0.176189 L-Phenylalanine + RNA transcription + Protein biosynthesis + 0.161028 L-Proline + 0.00719528 Calomide + 0.00719528 Tetrahydrofolate + 0.00719528 FAD + 0.0544956 L-Tryptophan + 0.0151845 TTP + 0.0424026 GTP + 0.11104 L-Tyrosine + 0.186842 L-Threonine + 0.267561 L-Alanine + 0.00719528 Sulfate + 0.0261242 CTP + 0.261005 L-Glutamine + 41.2914 ATP + 0.00719528 NADP + 0.056954 L-Cysteine + 0.00719528 Fe2+ + 0.00719528 BIOT + 0.193398 L-Arginine + 0.00719528 Putrescine + 0.34746 L-Leucine + 0.00719528 UDP-N-acetylglucosamine + 0.00719528 CoA + 0.00719528 ACP + 0.00719528 Spermidine + 0.148326 L-Aspartate + 0.00719528 TPP + 0.00719528 Mg + 0.00309563 Bactoprenyl diphosphate + 0.00719528 NAD + DNA replication + 0.261005 L-Glutamate + 0.00309563 Peptidoglycan polymer (n subunits) + 0.0151845 dATP + 0.00719528 FMN + 0.00719528 Ca2+ + 0.00719528 K+ + 0.216753 L-Serine + 0.00719528 GSH + 0.00719528 Zn2+ + 0.307716 L-Valine + 0.148326 L-Asparagine + 41.257 H+ + 0.0819482 L-Histidine + 0.113498 L-Methionine + 0.0116907 dCTP + 0.00719528 Riboflavin + 0.270429 L-Isoleucine + 0.0282247 UTP + 0.00719528 5-Methyltetrahydrofolate + 0.00719528 fe3 + 0.323695 L-Lysine + 0.00719528 10-Formyltetrahydrofolate + 0.00719528 Cu2+ + 0.00719528 Pyridoxal phosphate => 0.00719528 Cobinamide + 0.00719528 apo-ACP + 0.00719528 Dimethylbenzimidazole + Biomass + 41.2498 Phosphate + 41.257 ADP + 0.0123825 Peptidoglycan polymer (n-1 subunits) + 45.354 H2O + 0.184897 PPi